Terpenoid backbone biosynthesis in Bacillus cereus HuA2 4
Subsystem of AGORA2 Bacillus cereus HuA2 4, a genome-scale metabolic model of Bacillus cereus HuA2 4, version 2.01. It holds 18 reactions and 21 genes.

1. 1-deoxy-D-xylulose 5-phosphate synthase (DXPS), EC 4.1.3.37
   Glyceraldehyde 3-phosphate + proton + Pyruvate → Carbon dioxide + 1-deoxy-D-xylulose 5-phosphate  (cytosol)
   Genes: 1053203.3.4035.peg

2. 1-deoxy-D-xylulose reductoisomerase, reversible (DXPRIr), EC 1.1.1.267
   1-deoxy-D-xylulose 5-phosphate + proton + Nicotinamide adenine dinucleotide phosphate - reduced ⇌ 2-C-methyl-D-erythritol 4-phosphate + Nicotinamide adenine dinucleotide phosphate  (cytosol)
   Genes: (IG7_RS15350 or IG7_RS17765) or (WP_002142527.1 or WP_002142915.1)

3. 2-C-methyl-D-erythritol 4-phosphate cytidylyltransferase (MEPCT), EC 2.7.7.60
   2-C-methyl-D-erythritol 4-phosphate + CTP + proton → 4-(cytidine 5-diphospho)-2-C-methyl-D-erythritol + Diphosphate  (cytosol)
   Genes: WP_002009811.1 or IG7_RS00045

4. 4-(cytidine 5-diphospho)-2-C-methyl-D-erythritol kinase (CDPMEK), EC 2.7.1.148
   4-(cytidine 5-diphospho)-2-C-methyl-D-erythritol + ATP → 2-phospho-4-(cytidine 5-diphospho)-2-C-methyl-D-erythritol + ADP + proton  (cytosol)
   Genes: IG7_RS26195

5. 2-C-methyl-D-erythritol 2,4-cyclodiphosphate synthase (MECDPS), EC 4.6.1.12
   2-phospho-4-(cytidine 5-diphospho)-2-C-methyl-D-erythritol → 2-C-methyl-D-erythritol 2,4-cyclodiphosphate + CMP  (cytosol)
   Genes: IG7_RS00050 or WP_000488386.1

6. 2C-methyl-D-erythritol 2,4 cyclodiphosphate dehydratase (MECDPDH2), EC 1.17.7.1
   2-C-methyl-D-erythritol 2,4-cyclodiphosphate + Nicotinamide adenine dinucleotide - reduced → 1-hydroxy-2-methyl-2-(E)-butenyl 4-diphosphate + Water + Nicotinamide adenine dinucleotide  (cytosol)
   Genes: IG7_RS20090

7. 1-hydroxy-2-methyl-2-(E)-butenyl 4-diphosphate reductase (dmpp) (DMPPS), EC 1.17.1.2
   1-hydroxy-2-methyl-2-(E)-butenyl 4-diphosphate + proton + Nicotinamide adenine dinucleotide - reduced → Dimethylallyl diphosphate + Water + Nicotinamide adenine dinucleotide  (cytosol)
   Genes: WP_002015175.1 or IG7_RS20135

8. 4-hydroxy-3-methylbut-2-enyl diphosphate reductase (NADP), reversible (DMPPS2r), EC 1.17.1.2
   1-hydroxy-2-methyl-2-(E)-butenyl 4-diphosphate + proton + Nicotinamide adenine dinucleotide phosphate - reduced ⇌ Dimethylallyl diphosphate + Water + Nicotinamide adenine dinucleotide phosphate  (cytosol)
   Genes: WP_002015175.1 or IG7_RS20135

9. dimethylallyl-diphosphate:leachianone-G 2-dimethylallyltransferase (LCNGDMAT)
   Dimethylallyl diphosphate + Leachianone G ⇌ Diphosphate + Sophoraflavanone G  (cytosol)
   Genes: IG7_RS16950

10. dimethylallyl-diphosphate:naringenin 8-dimethylallyltransferase (NGNDMAT)
   Dimethylallyl diphosphate + Naringenin ⇌ Flavaprenin + Diphosphate  (cytosol)
   Genes: IG7_RS22965 or IG7_RS14615 or WP_002142391.1

11. 1-hydroxy-2-methyl-2-(E)-butenyl 4-diphosphate reductase (ipdp) (IPDPS), EC 1.17.1.2
   1-hydroxy-2-methyl-2-(E)-butenyl 4-diphosphate + proton + Nicotinamide adenine dinucleotide - reduced → Water + Isopentenyl diphosphate + Nicotinamide adenine dinucleotide  (cytosol)
   Genes: IG7_RS20135 or WP_002015175.1

12. geranylgeranyltranstransferase (GGTT), EC 2.5.1.81
   2-trans,6-trans,10-trans-geranylgeranyl diphosphate(3-) + Isopentenyl diphosphate → all-trans-Pentaprenyl diphosphate + Diphosphate  (cytosol)
   Genes: (IG7_RS06835 or WP_002011823.1) or IG7_RS06825

13. trans-pentaprenyltranstransferase (PPTT), EC 2.5.1.90
   Isopentenyl diphosphate + all-trans-Pentaprenyl diphosphate → all-trans-Hexaprenyl diphosphate + Diphosphate  (cytosol)
   Genes: (WP_002011823.1 or IG7_RS06835) or IG7_RS06825

14. trans-hexaprenyltranstransferase (HEXTT), EC 2.5.1.30
   all-trans-Hexaprenyl diphosphate + Isopentenyl diphosphate → all-trans-Heptaprenyl diphosphate + Diphosphate  (cytosol)
   Genes: (WP_002011823.1 or IG7_RS06835) and IG7_RS06825

15. all-trans-Heptaprenyltransferase (HETT), EC 2.5.1.90
   all-trans-Heptaprenyl diphosphate + Isopentenyl diphosphate → all-trans-Octaprenyl diphosphate + Diphosphate  (cytosol)

16. prenyl transferase (PREN), EC 2.5.1.30
   Farnesyl diphosphate + 4 Isopentenyl diphosphate → all-trans-Heptaprenyl diphosphate + 4 Diphosphate  (cytosol)

17. isopentenyl-diphosphateNAD(P)+ oxidoreductase (IPDPS2), EC 1.17.1.2
   1-hydroxy-2-methyl-2-(E)-butenyl 4-diphosphate + proton + Nicotinamide adenine dinucleotide phosphate - reduced → Water + Isopentenyl diphosphate + Nicotinamide adenine dinucleotide phosphate  (cytosol)
   Genes: WP_002015175.1 or IG7_RS20135

18. S-prenyl-L-cysteine:oxygen oxidoreductase (PCYSOR)
   Water + O2 + Prenyl-L-cysteine → L-cysteine + Hydrogen peroxide + Prenal  (cytosol)
   Genes: WP_002031203.1

Genes: IG7_RS26195, WP_002015175.1, IG7_RS20135, IG7_RS15350, IG7_RS17765, WP_002142527.1, WP_002142915.1, 1053203.3.4035.peg, IG7_RS06835, WP_002011823.1, IG7_RS06825, IG7_RS16950, IG7_RS20090, IG7_RS00050, WP_000488386.1, WP_002009811.1, IG7_RS00045, IG7_RS22965, IG7_RS14615, WP_002142391.1, WP_002031203.1